# Fluorobenzoate degradation - Klebsiella pneumoniae JM45
KEGG pathway kpj00364
Organism: Klebsiella pneumoniae JM45 (Prokaryotes > Bacteria > Enterobacteria > Klebsiella)
Derived from the reference map by orthology, which does not show that the pathway is active here.
Class: Metabolism > Xenobiotics biodegradation and metabolism

[Reactions]
  2-Fluorobenzoate => 2-Fluorocyclohexadiene-cis,cis-1,2-diol-1-carboxylate. 2-Fluorobenzoate + NADH + H+ + Oxygen <=> 2-Fluorocyclohexadiene-cis,cis-1,2-diol-1-carboxylate + NAD+ (R08100, EC 1.14.12.10). Catalysed by benzoate/toluate 1,2-dioxygenase subunit alpha: N559_2418; benzoate/toluate 1,2-dioxygenase subunit beta: N559_2419; benzoate/toluate 1,2-dioxygenase reductase component: N559_2420.
  2-Fluorobenzoate => 6-Fluorocyclohexadiene-cis,cis-1,2-diol-1-carboxylate. 2-Fluorobenzoate + NADH + H+ + Oxygen <=> 6-Fluorocyclohexadiene-cis,cis-1,2-diol-1-carboxylate + NAD+ (R08101, EC 1.14.12.10). Catalysed by benzoate/toluate 1,2-dioxygenase subunit alpha: N559_2418; benzoate/toluate 1,2-dioxygenase subunit beta: N559_2419; benzoate/toluate 1,2-dioxygenase reductase component: N559_2420.
  3-Fluorocatechol => 2-Fluoro-cis,cis-muconate. 3-Fluorocatechol + Oxygen <=> 2-Fluoro-cis,cis-muconate (R08114, EC 1.13.11.1). Catalysed by catechol 1,2-dioxygenase: N559_2417.
  5-Fluoromuconolactone => 2-Maleylacetate. 5-Fluoromuconolactone + H2O <=> 2-Maleylacetate + Hydrofluoric acid (R08120, EC 3.1.1.45). Catalysed by carboxymethylenebutenolidase: N559_0760, N559_4963.
  4-Fluorocatechol => 3-Fluoro-cis,cis-muconate. 4-Fluorocatechol + Oxygen <=> 3-Fluoro-cis,cis-muconate (R08115, EC 1.13.11.1). Catalysed by catechol 1,2-dioxygenase: N559_2417.
  3-Fluoro-cis,cis-muconate <=> 4-Fluoromuconolactone (R08116, EC 5.5.1.1). Catalysed by muconate cycloisomerase: N559_2415.
  4-Fluoromuconolactone => 2-Maleylacetate. 4-Fluoromuconolactone + H2O <=> 2-Maleylacetate + Hydrofluoric acid (R08121, EC 3.1.1.45). Catalysed by carboxymethylenebutenolidase: N559_0760, N559_4963.
  3-Fluorobenzoate => 3-Fluorocyclohexadiene-cis,cis-1,2-diol-1-carboxylate. 3-Fluorobenzoate + NADH + Oxygen + H+ <=> 3-Fluorocyclohexadiene-cis,cis-1,2-diol-1-carboxylate + NAD+ (R08108, EC 1.14.12.10). Catalysed by benzoate/toluate 1,2-dioxygenase subunit alpha: N559_2418; benzoate/toluate 1,2-dioxygenase subunit beta: N559_2419; benzoate/toluate 1,2-dioxygenase reductase component: N559_2420.
  3-Fluorocyclohexadiene-cis,cis-1,2-diol-1-carboxylate => 3-Fluorocatechol. 3-Fluorocyclohexadiene-cis,cis-1,2-diol-1-carboxylate + NAD+ <=> 3-Fluorocatechol + NADH + CO2 + H+ (R08111, EC 1.3.1.25). Catalysed by dihydroxycyclohexadiene carboxylate dehydrogenase: N559_2421.
  3-Fluorobenzoate => 5-Fluorocyclohexadiene-cis,cis-1,2-diol-1-carboxylate. 3-Fluorobenzoate + NADH + H+ + Oxygen <=> 5-Fluorocyclohexadiene-cis,cis-1,2-diol-1-carboxylate + NAD+ (R08109, EC 1.14.12.10). Catalysed by benzoate/toluate 1,2-dioxygenase subunit alpha: N559_2418; benzoate/toluate 1,2-dioxygenase subunit beta: N559_2419; benzoate/toluate 1,2-dioxygenase reductase component: N559_2420.
  5-Fluorocyclohexadiene-cis,cis-1,2-diol-1-carboxylate => 4-Fluorocatechol. 5-Fluorocyclohexadiene-cis,cis-1,2-diol-1-carboxylate + NAD+ <=> 4-Fluorocatechol + NADH + CO2 + H+ (R08112, EC 1.3.1.25). Catalysed by dihydroxycyclohexadiene carboxylate dehydrogenase: N559_2421.
  4-Fluorobenzoate => 4-Fluorocyclohexadiene-cis,cis-1,2-diol-1-carboxylate. 4-Fluorobenzoate + NADH + H+ + Oxygen <=> 4-Fluorocyclohexadiene-cis,cis-1,2-diol-1-carboxylate + NAD+ (R08110, EC 1.14.12.10). Catalysed by benzoate/toluate 1,2-dioxygenase subunit alpha: N559_2418; benzoate/toluate 1,2-dioxygenase subunit beta: N559_2419; benzoate/toluate 1,2-dioxygenase reductase component: N559_2420.
  4-Fluorocyclohexadiene-cis,cis-1,2-diol-1-carboxylate => 4-Fluorocatechol. 4-Fluorocyclohexadiene-cis,cis-1,2-diol-1-carboxylate + NAD+ <=> 4-Fluorocatechol + NADH + CO2 + H+ (R08113, EC 1.3.1.25). Catalysed by dihydroxycyclohexadiene carboxylate dehydrogenase: N559_2421.
